output (mishakula-group/BioEMMA_article): dTDP-N-acetylviosamine biosynthesis
Organism: an organism or community that the file does not name
3 reactions and 5 genes.

1. dTTP:alpha-D-glucose-1-phosphate thymidylyltransferase, EC 2.7.7.24
   Glucose-1-phosphate + TTP ⇌ PPi + dTDPglucose  (cytosol)
   Genes: GJPNBCKF_03069 or GJPNBCKF_03315

2. dTDPglucose 4,6-hydro-lyase, EC 4.2.1.46
   dTDPglucose → H2O + dTDP-4-oxo-6-deoxy-D-glucose  (cytosol)
   Genes: GJPNBCKF_03068 or GJPNBCKF_03313

3. dTDP-4-amino-4,6-dideoxy-D-galactose:2-oxoglutarate aminotransferase, EC 2.6.1.59
   2-Oxoglutarate + dTDP-4-amino-4,6-dideoxy-D-galactose ⇌ L-Glutamate + dTDP-4-oxo-6-deoxy-D-glucose  (cytosol)
   Genes: GJPNBCKF_03071

Genes: GJPNBCKF_03069, GJPNBCKF_03315, GJPNBCKF_03068, GJPNBCKF_03313, GJPNBCKF_03071